# Chloroalkane and chloroalkene degradation - Riemerella anatipestifer RA-CH-2
KEGG pathway rae00625
Organism: Riemerella anatipestifer RA-CH-2 (Prokaryotes > Bacteria > Bacteroidota > Riemerella)
Projected from a reference pathway through KEGG orthologs, so not all of it need apply to this organism.
Class: Metabolism > Xenobiotics biodegradation and metabolism

[Reactions]
Chloroacetaldehyde => Chloroacetic acid. Chloroacetaldehyde + NAD+ + H2O <=> Chloroacetic acid + NADH + H+ (R05286, EC 1.2.1.3). Catalysed by aldehyde dehydrogenase (NAD+): G148_0578.
trans-3-Chloroallyl aldehyde => trans-3-Chloroacrylic acid. trans-3-Chloroallyl aldehyde + H2O <=> trans-3-Chloroacrylic acid + 2 H+ (R05237, EC 1.2.1.3). Catalysed by aldehyde dehydrogenase (NAD+): G148_0578.
cis-3-Chloroallyl aldehyde => cis-3-Chloroacrylic acid. cis-3-Chloroallyl aldehyde + H2O <=> cis-3-Chloroacrylic acid + 2 H+ (R05238, EC 1.2.1.3). Catalysed by aldehyde dehydrogenase (NAD+): G148_0578.
